Roseburia_inulinivorans (ChildrenGutMicrobialGEMs): Glyoxylate and dicarboxylate metabolism
Organism: Roseburia inulinivorans
5 reactions.

1. 4-Hydroxy-2-oxoglutarate glyoxylate-lyase, EC 4.1.1.3
   4-Hydroxy-2-oxoglutarate <-> Glyoxalate + Pyruvate  (cytosol)

2. R Tartrate hydro lyase, EC 4.2.1.32
   Tartrate -> H2O + Oxaloacetate  (cytosol)

3. 2-Phosphoglycolate phosphohydrolase, EC 3.1.3.18
   H2O + 2-Phosphoglycolate -> H+ + Phosphate + Glycolate  (cytosol)

4. (3R)-3-Hydroxybutanoyl-CoA hydro-lyase, EC 4.2.1.55
   (R)-3-Hydroxybutanoyl-CoA <-> H2O + Crotonyl-CoA  (cytosol)

5. Hydroxypyruvate carboxy-lyase, EC 4.1.1.40
   CO2 + Glycolaldehyde -> H+ + Hydroxypyruvate  (cytosol)
   Genes: unknown gene